Pathway: RNA degradation - Rickettsia prowazekii NMRC Madrid E
KEGG pathway rpn03018
Organism: Rickettsia prowazekii NMRC Madrid E (Prokaryotes > Bacteria > Alphaproteobacteria > Rickettsia)
The steps and any description are KEGG's general ones. This genome's genes are matched to them by orthology.
Class: Genetic Information Processing > Folding, sorting and degradation

Genes
- H374_8560: Regulatory component of sensory transduction system [K08311; EC 3.6.1.-]
- H374_8350: Ribonuclease E [K08300; EC 3.1.26.12]
- H374_5640: hypothetical protein [K00962; EC 2.7.7.8]
- H374_3860: Cold shock-like protein CspA [K05592; EC 5.6.2.7]
- H374_5420: Methyltransferase [K03628]
- H374_6290: Metallo-beta-lactamase [K12574; EC 3.1.-.-]
- H374_9090: Stress-70 protein [K04043]
- H374_4280: 10 kDa chaperonin [K04077; EC 5.6.1.7]
- H374_1410: Poly(A) polymerase [K00970; EC 2.7.7.19]
